blankName (saracardoso/Metabolic_Models): Fatty acid activation (endoplasmic reticular)
Organism: Homo sapiens
55 reactions and 11 genes.

reaction | equation | compartment | EC | gene rule | PMID
MAR02942 | AMP + lauroyl-CoA + PPi <=> ATP + CoA + lauric acid | endoplasmic reticulum | 6.2.1.3 | ACSL4 or ACSBG1 or ACSL3 or ACSBG2 or SLC27A2 or ACSL1 or ACSL6 or ACSL5 or MEIKIN | -
MAR02943 | AMP + PPi + tridecanoyl-CoA <=> ATP + CoA + tridecylic acid | endoplasmic reticulum | 6.2.1.3 | ACSL4 or ACSBG1 or ACSL3 or ACSBG2 or SLC27A2 or ACSL1 or ACSL6 or ACSL5 or MEIKIN | -
MAR02944 | AMP + myristoyl-CoA + PPi <=> ATP + CoA + myristic acid | endoplasmic reticulum | 6.2.1.3 | ACSL4 or ACSBG1 or ACSL3 or ACSBG2 or SLC27A2 or ACSL1 or ACSL6 or ACSL5 or MEIKIN | -
MAR02945 | 5-tetradecenoyl-CoA + AMP + PPi <=> ATP + CoA + physeteric acid | endoplasmic reticulum | 6.2.1.3 | ACSL4 or ACSBG1 or ACSL3 or ACSBG2 or SLC27A2 or ACSL1 or ACSL6 or ACSL5 or MEIKIN | -
MAR02946 | (9E)-tetradecenoic acid + ATP + CoA <=> (9E)-tetradecenoyl-CoA + AMP + PPi | endoplasmic reticulum | 6.2.1.3 | ACSL4 or ACSBG1 or ACSL3 or ACSBG2 or SLC27A2 or ACSL1 or ACSL6 or ACSL5 or MEIKIN | -
MAR02947 | (7Z)-tetradecenoic acid + ATP + CoA <=> (7Z)-tetradecenoyl-CoA + AMP + PPi | endoplasmic reticulum | 6.2.1.3 | ACSL4 or ACSBG1 or ACSL3 or ACSBG2 or SLC27A2 or ACSL1 or ACSL6 or ACSL5 or MEIKIN | -
MAR02948 | AMP + pentadecanoyl-CoA + PPi <=> ATP + CoA + pentadecylic acid | endoplasmic reticulum | 6.2.1.3 | ACSL4 or ACSBG1 or ACSL3 or ACSBG2 or SLC27A2 or ACSL1 or ACSL6 or ACSL5 or MEIKIN | -
MAR02949 | AMP + palmitoyl-CoA + PPi <=> ATP + CoA + palmitate | endoplasmic reticulum | 6.2.1.3 | ACSL4 or ACSBG1 or ACSL3 or ACSBG2 or SLC27A2 or ACSL1 or ACSL6 or ACSL5 or MEIKIN | 8584017, 10548543, 17379924, 17681178, 10548543
MAR02951 | 7-hexadecenoyl-CoA + AMP + PPi <=> 7-palmitoleic acid + ATP + CoA | endoplasmic reticulum | 6.2.1.3 | ACSL4 or ACSBG1 or ACSL3 or ACSBG2 or SLC27A2 or ACSL1 or ACSL6 or ACSL5 or MEIKIN | -
MAR02952 | AMP + palmitoleoyl-CoA + PPi <=> ATP + CoA + palmitolate | endoplasmic reticulum | 6.2.1.3 | ACSL4 or ACSBG1 or ACSL3 or ACSBG2 or SLC27A2 or ACSL1 or ACSL6 or ACSL5 or MEIKIN | 8584017, 9784915, 10479480
MAR02954 | AMP + heptadecanoyl-CoA + PPi <=> ATP + CoA + margaric acid | endoplasmic reticulum | 6.2.1.3 | ACSL4 or ACSBG1 or ACSL3 or ACSBG2 or SLC27A2 or ACSL1 or ACSL6 or ACSL5 or MEIKIN | -
MAR02955 | (10Z)-heptadecenoic acid + ATP + CoA <=> (10Z)-heptadecenoyl-CoA + AMP + PPi | endoplasmic reticulum | 6.2.1.3 | ACSL4 or ACSBG1 or ACSL3 or ACSBG2 or SLC27A2 or ACSL1 or ACSL6 or ACSL5 or MEIKIN | -
MAR02956 | 9-heptadecenoyl-CoA + AMP + PPi <=> 9-heptadecylenic acid + ATP + CoA | endoplasmic reticulum | 6.2.1.3 | ACSL4 or ACSBG1 or ACSL3 or ACSBG2 or SLC27A2 or ACSL1 or ACSL6 or ACSL5 or MEIKIN | -
MAR02957 | AMP + PPi + stearoyl-CoA <=> ATP + CoA + stearate | endoplasmic reticulum | 6.2.1.3 | ACSL4 or ACSBG1 or ACOT2 or ACSL3 or ACSBG2 or SLC27A2 or ACSL1 or ACSL6 or ACOT4 or ACSL5 or MEIKIN | 8584017
MAR02959 | ATP + CoA + oleate => AMP + oleoyl-CoA + PPi | endoplasmic reticulum | 6.2.1.3 | ACSL4 or ACSBG1 or ACSL3 or ACSBG2 or SLC27A2 or ACSL1 or ACSL6 or ACSL5 or MEIKIN | 8584017
MAR02961 | (9E)-octadecenoyl-CoA + AMP + PPi <=> ATP + CoA + elaidate | endoplasmic reticulum | 6.2.1.3 | ACSL4 or ACSBG1 or ACSL3 or ACSBG2 or SLC27A2 or ACSL1 or ACSL6 or ACSL5 or MEIKIN | -
MAR02962 | (13Z)-octadecenoic acid + ATP + CoA <=> (13Z)-octadecenoyl-CoA + AMP + PPi | endoplasmic reticulum | 6.2.1.3 | ACSL4 or ACSBG1 or ACSL3 or ACSBG2 or SLC27A2 or ACSL1 or ACSL6 or ACSL5 or MEIKIN | -
MAR02963 | AMP + cis-vaccenoyl-CoA + PPi <=> ATP + cis-vaccenic acid + CoA | endoplasmic reticulum | 6.2.1.3 | ACSL4 or ACSBG1 or ACSL3 or ACSBG2 or SLC27A2 or ACSL1 or ACSL6 or ACSL5 or MEIKIN | -
MAR02964 | (6Z,9Z)-octadecadienoic acid + ATP + CoA <=> (6Z,9Z)-octadecadienoyl-CoA + AMP + PPi | endoplasmic reticulum | 6.2.1.3 | ACSL4 or ACSBG1 or ACSL3 or ACSBG2 or SLC27A2 or ACSL1 or ACSL6 or ACSL5 or MEIKIN | -
MAR02965 | AMP + nonadecanoyl-CoA + PPi <=> ATP + CoA + nonadecylic acid | endoplasmic reticulum | 6.2.1.3 | ACSL4 or ACSBG1 or ACSL3 or ACSBG2 or SLC27A2 or ACSL1 or ACSL6 or ACSL5 or MEIKIN | -
MAR02966 | AMP + eicosanoyl-CoA + PPi <=> ATP + CoA + eicosanoate | endoplasmic reticulum | 6.2.1.3 | ACSL4 or ACSBG1 or ACSL3 or ACSBG2 or SLC27A2 or ACSL1 or ACSL6 or ACSL5 or MEIKIN | -
MAR02967 | (11Z)-eicosenoyl-CoA + AMP + PPi <=> ATP + cis-gondoic acid + CoA | endoplasmic reticulum | 6.2.1.3 | ACSL4 or ACSBG1 or ACSL3 or ACSBG2 or SLC27A2 or ACSL1 or ACSL6 or ACSL5 or MEIKIN | -
MAR02968 | (13Z)-eicosenoic acid + ATP + CoA <=> (13Z)-eicosenoyl-CoA + AMP + PPi | endoplasmic reticulum | 6.2.1.3 | ACSL4 or ACSBG1 or ACSL3 or ACSBG2 or SLC27A2 or ACSL1 or ACSL6 or ACSL5 or MEIKIN | -
MAR02969 | 9-eicosenoic acid + ATP + CoA <=> 9-eicosenoyl-CoA + AMP + PPi | endoplasmic reticulum | 6.2.1.3 | ACSL4 or ACSBG1 or ACSL3 or ACSBG2 or SLC27A2 or ACSL1 or ACSL6 or ACSL5 or MEIKIN | -
MAR02970 | (8Z,11Z)-eicosadienoyl-CoA + AMP + PPi <=> 8,11-eicosadienoic acid + ATP + CoA | endoplasmic reticulum | 6.2.1.3 | ACSL4 or ACSBG1 or ACSL3 or ACSBG2 or SLC27A2 or ACSL1 or ACSL6 or ACSL5 or MEIKIN | -
MAR02971 | (5Z,8Z,11Z)-eicosatrienoyl-CoA + AMP + PPi <=> ATP + CoA + mead acid | endoplasmic reticulum | 6.2.1.3 | ACSL4 or ACSBG1 or ACSL3 or ACSBG2 or SLC27A2 or ACSL1 or ACSL6 or ACSL5 or MEIKIN | -
MAR02972 | AMP + heneicosanoyl-CoA + PPi <=> ATP + CoA + henicosanoic acid | endoplasmic reticulum | 6.2.1.3 | ACSL4 or ACSBG1 or ACSL3 or ACSBG2 or SLC27A2 or ACSL1 or ACSL6 or ACSL5 or MEIKIN | -
MAR02973 | AMP + docosanoyl-CoA + PPi <=> ATP + behenic acid + CoA | endoplasmic reticulum | 6.2.1.3 | ACSL4 or ACSBG1 or ACSL3 or ACSBG2 or SLC27A2 or ACSL1 or ACSL6 or ACSL5 or MEIKIN | -
MAR02974 | (13Z)-docosenoyl-CoA + AMP + PPi <=> ATP + cis-erucic acid + CoA | endoplasmic reticulum | 6.2.1.3 | ACSL4 or ACSBG1 or ACSL3 or ACSBG2 or SLC27A2 or ACSL1 or ACSL6 or ACSL5 or MEIKIN | -
MAR02975 | (11Z)-docosenoyl-CoA + AMP + PPi <=> ATP + cis-cetoleic acid + CoA | endoplasmic reticulum | 6.2.1.3 | ACSL4 or ACSBG1 or ACSL3 or ACSBG2 or SLC27A2 or ACSL1 or ACSL6 or ACSL5 or MEIKIN | -
MAR02976 | AMP + PPi + tricosanoyl-CoA <=> ATP + CoA + tricosanoic acid | endoplasmic reticulum | 6.2.1.3 | ACSL4 or ACSBG1 or ACSL3 or ACSBG2 or SLC27A2 or ACSL1 or ACSL6 or ACSL5 or MEIKIN | -
MAR02977 | AMP + PPi + tetracosanoyl-CoA <=> ATP + CoA + lignocerate | endoplasmic reticulum | 6.2.1.3 | ACSL4 or ACSBG1 or ACSL3 or ACSBG2 or SLC27A2 or ACSL1 or ACSL6 or ACSL5 or MEIKIN | -
MAR02978 | (15Z)-tetracosenoyl-CoA + AMP + PPi <=> ATP + CoA + nervonic acid | endoplasmic reticulum | 6.2.1.3 | ACSL4 or ACSBG1 or ACSL3 or ACSBG2 or SLC27A2 or ACSL1 or ACSL6 or ACSL5 or MEIKIN | -
MAR02979 | AMP + hexacosanoyl-CoA + PPi <=> ATP + cerotic acid + CoA | endoplasmic reticulum | 6.2.1.3 | ACSL4 or ACSBG1 or ACSL3 or ACSBG2 or SLC27A2 or ACSL1 or ACSL6 or ACSL5 or MEIKIN | -
MAR02980 | AMP + hexacosenoyl-CoA + PPi <=> ATP + CoA + ximenic acid | endoplasmic reticulum | 6.2.1.3 | ACSL4 or ACSBG1 or ACSL3 or ACSBG2 or SLC27A2 or ACSL1 or ACSL6 or ACSL5 or MEIKIN | -
MAR02981 | AMP + linolenoyl-CoA + PPi <=> ATP + CoA + linolenate | endoplasmic reticulum | 6.2.1.3 | ACSL4 or ACSBG1 or ACSL3 or ACSBG2 or SLC27A2 or ACSL1 or ACSL6 or ACSL5 or MEIKIN | -
MAR02982 | (6Z,9Z,12Z,15Z)-octadecatetraenoyl-CoA + AMP + PPi <=> ATP + CoA + stearidonic acid | endoplasmic reticulum | 6.2.1.3 | ACSL4 or ACSBG1 or ACSL3 or ACSBG2 or SLC27A2 or ACSL1 or ACSL6 or ACSL5 or MEIKIN | -
MAR02983 | (8Z,11Z,14Z,17Z)-eicosatetraenoyl-CoA + AMP + PPi <=> ATP + CoA + omega-3-arachidonic acid | endoplasmic reticulum | 6.2.1.3 | ACSL4 or ACSBG1 or ACSL3 or ACSBG2 or SLC27A2 or ACSL1 or ACSL6 or ACSL5 or MEIKIN | -
MAR02984 | (5Z,8Z,11Z,14Z,17Z)-eicosapentaenoyl-CoA + AMP + PPi <=> ATP + CoA + EPA | endoplasmic reticulum | 6.2.1.3 | ACSL4 or ACSBG1 or ACSL3 or ACSBG2 or SLC27A2 or ACSL1 or ACSL6 or ACSL5 or MEIKIN | 10479480, 9784915, 10479480, 9784915
MAR02985 | (7Z,10Z,13Z,16Z,19Z)-docosapentaenoyl-CoA + AMP + PPi <=> ATP + CoA + DPA | endoplasmic reticulum | 6.2.1.3 | ACSL4 or ACSBG1 or ACSL3 or ACSBG2 or SLC27A2 or ACSL1 or ACSL6 or ACSL5 or MEIKIN | -
MAR02986 | (9Z,12Z,15Z,18Z,21Z)-TPA + ATP + CoA <=> (9Z,12Z,15Z,18Z,21Z)-tetracosapentaenoyl-CoA + AMP + PPi | endoplasmic reticulum | 6.2.1.3 | ACSL4 or ACSBG1 or ACSL3 or ACSBG2 or SLC27A2 or ACSL1 or ACSL6 or ACSL5 or MEIKIN | -
MAR02987 | (6Z,9Z,12Z,15Z,18Z,21Z)-THA + ATP + CoA <=> (6Z,9Z,12Z,15Z,18Z,21Z)-tetracosahexaenoyl-CoA + AMP + PPi | endoplasmic reticulum | 6.2.1.3 | ACSL4 or ACSBG1 or ACSL3 or ACSBG2 or SLC27A2 or ACSL1 or ACSL6 or ACSL5 or MEIKIN | 9784915, 9784915
MAR02988 | (4Z,7Z,10Z,13Z,16Z,19Z)-docosahexaenoyl-CoA + AMP + PPi <=> ATP + CoA + DHA | endoplasmic reticulum | 6.2.1.3 | ACSL4 or ACSBG1 or ACSL3 or ACSBG2 or SLC27A2 or ACSL1 or ACSL6 or ACSL5 or MEIKIN | -
MAR02989 | (11Z,14Z,17Z)-eicosatrienoic acid + ATP + CoA <=> (11Z,14Z,17Z)-eicosatrienoyl-CoA + AMP + PPi | endoplasmic reticulum | 6.2.1.3 | ACSL4 or ACSBG1 or ACSL3 or ACSBG2 or SLC27A2 or ACSL1 or ACSL6 or ACSL5 or MEIKIN | -
MAR02990 | 13,16,19-docosatrienoic acid + ATP + CoA <=> 13,16,19-docosatrienoyl-CoA + AMP + PPi | endoplasmic reticulum | 6.2.1.3 | ACSL4 or ACSBG1 or ACSL3 or ACSBG2 or SLC27A2 or ACSL1 or ACSL6 or ACSL5 or MEIKIN | -
MAR02991 | AMP + linoleoyl-CoA + PPi <=> ATP + CoA + linoleate | endoplasmic reticulum | 6.2.1.3 | ACSL4 or ACSBG1 or ACSL3 or ACSBG2 or SLC27A2 or ACSL1 or ACSL6 or ACSL5 or MEIKIN | 8584017
MAR02992 | AMP + gamma-linolenoyl-CoA + PPi <=> ATP + CoA + gamma-linolenate | endoplasmic reticulum | 6.2.1.3 | ACSL4 or ACSBG1 or ACSL3 or ACSBG2 or SLC27A2 or ACSL1 or ACSL6 or ACSL5 or MEIKIN | 8584017
MAR02994 | AMP + dihomo-gamma-linolenoyl-CoA + PPi <=> ATP + CoA + dihomo-gamma-linolenate | endoplasmic reticulum | 6.2.1.3 | ACSL4 or ACSBG1 or ACSL3 or ACSBG2 or SLC27A2 or ACSL1 or ACSL6 or ACSL5 or MEIKIN | -
MAR02996 | AMP + arachidonyl-CoA + PPi <=> arachidonate + ATP + CoA | endoplasmic reticulum | 6.2.1.3 | ACSL4 or ACSBG1 or ACSL3 or ACSBG2 or SLC27A2 or ACSL1 or ACSL6 or ACSL5 or MEIKIN | 8584017, 12525535, 11889465
MAR02998 | (7Z,10Z,13Z,16Z)-docosatetraenoyl-CoA + AMP + PPi <=> adrenic acid + ATP + CoA | endoplasmic reticulum | 6.2.1.3 | ACSL4 or ACSBG1 or ACSL3 or ACSBG2 or SLC27A2 or ACSL1 or ACSL6 or ACSL5 or MEIKIN | -
MAR02999 | (9Z,12Z,15Z,18Z)-TTA + ATP + CoA <=> (9Z,12Z,15Z,18Z)-tetracosatetraenoyl-CoA + AMP + PPi | endoplasmic reticulum | 6.2.1.3 | ACSL4 or ACSBG1 or ACSL3 or ACSBG2 or SLC27A2 or ACSL1 or ACSL6 or ACSL5 or MEIKIN | -
MAR03000 | (6Z,9Z,12Z,15Z,18Z)-TPA + ATP + CoA <=> (6Z,9Z,12Z,15Z,18Z)-tetracosapentaenoyl-CoA + AMP + PPi | endoplasmic reticulum | 6.2.1.3 | ACSL4 or ACSBG1 or ACSL3 or ACSBG2 or SLC27A2 or ACSL1 or ACSL6 or ACSL5 or MEIKIN | 10479480, 9784915, 10479480, 9784915
MAR03001 | (4Z,7Z,10Z,13Z,16Z)-DPA + ATP + CoA <=> (4Z,7Z,10Z,13Z,16Z)-docosapentaenoyl-CoA + AMP + PPi | endoplasmic reticulum | 6.2.1.3 | ACSL4 or ACSBG1 or ACSL3 or ACSBG2 or SLC27A2 or ACSL1 or ACSL6 or ACSL5 or MEIKIN | -
MAR03002 | (11Z,14Z)-eicosadienoic acid + ATP + CoA <=> (11Z,14Z)-eicosadienoyl-CoA + AMP + PPi | endoplasmic reticulum | 6.2.1.3 | ACSL4 or ACSBG1 or ACSL3 or ACSBG2 or SLC27A2 or ACSL1 or ACSL6 or ACSL5 or MEIKIN | -
MAR03003 | (13Z,16Z)-docosadienoic acid + ATP + CoA <=> (13Z,16Z)-docosadienoyl-CoA + AMP + PPi | endoplasmic reticulum | 6.2.1.3 | ACSL4 or ACSBG1 or ACSL3 or ACSBG2 or SLC27A2 or ACSL1 or ACSL6 or ACSL5 or MEIKIN | -